# Nucleotide metabolism - Methylocapsa polymorpha
KEGG pathway mpol01232
Organism: Methylocapsa polymorpha (Prokaryotes > Bacteria > Alphaproteobacteria > Methylocapsa)
Projected from a reference pathway through KEGG orthologs, so not all of it need apply to this organism.
Class: Pathway map

## Guanine ribonucleotide biosynthesis, IMP => GDP,GTP (module M00050, complete in this genome)
1) IMP => Xanthosine 5'-phosphate. IMP + NAD+ + H2O <=> Xanthosine 5'-phosphate + NADH + H+ (R01130, EC 1.1.1.205). Catalysed by IMP dehydrogenase: guaB (RZS28_04170).
2) Xanthosine 5'-phosphate => GMP. ATP + Xanthosine 5'-phosphate + Ammonia <=> AMP + Diphosphate + GMP (R01230, EC 6.3.5.2). Catalysed by GMP synthase (glutamine-hydrolysing): RZS28_07345, guaA (RZS28_15945). Alternatively: ATP + Xanthosine 5'-phosphate + L-Glutamine + H2O <=> AMP + Diphosphate + GMP + L-Glutamate (R01231, EC 6.3.5.2). Catalysed by GMP synthase (glutamine-hydrolysing): RZS28_07345, guaA.
3) GMP <=> GDP. ATP + GMP <=> ADP + GDP (R00332, EC 2.7.4.8). Catalysed by guanylate kinase: gmk (RZS28_15030).
4) GDP <=> GTP. ATP + GDP <=> ADP + GTP (R00330, EC 2.7.4.6). Catalysed by nucleoside-diphosphate kinase: ndk (RZS28_13050).

## Pyrimidine ribonucleotide biosynthesis, UMP => UDP/UTP,CDP/CTP (module M00052, complete in this genome)
1) UMP <=> UDP. ATP + UMP <=> ADP + UDP (R00158, EC 2.7.4.22). Catalysed by uridylate kinase: pyrH (RZS28_05680).
2) UDP <=> UTP. ATP + UDP <=> ADP + UTP (R00156, EC 2.7.4.6). Catalysed by nucleoside-diphosphate kinase: ndk.
3) UTP => CTP. ATP + UTP + Ammonia <=> ADP + Orthophosphate + CTP (R00571, EC 6.3.4.2). Catalysed by CTP synthase: RZS28_16830. Alternatively: ATP + UTP + L-Glutamine + H2O <=> ADP + Orthophosphate + CTP + L-Glutamate (R00573, EC 6.3.4.2). Catalysed by CTP synthase: RZS28_16830.
4) CTP <=> CDP. ATP + CDP <=> ADP + CTP (R00570, EC 2.7.4.6). Catalysed by nucleoside-diphosphate kinase: ndk.

## Adenine ribonucleotide biosynthesis, IMP => ADP,ATP (module M00049, complete in this genome)
1) IMP => N6-(1,2-Dicarboxyethyl)-AMP. GTP + IMP + L-Aspartate <=> GDP + Orthophosphate + N6-(1,2-Dicarboxyethyl)-AMP (R01135, EC 6.3.4.4). Catalysed by adenylosuccinate synthase: RZS28_14925.
2) N6-(1,2-Dicarboxyethyl)-AMP => AMP. N6-(1,2-Dicarboxyethyl)-AMP <=> Fumarate + AMP (R01083, EC 4.3.2.2). Catalysed by adenylosuccinate lyase: purB (RZS28_01570).
3) AMP <=> ADP. ATP + AMP <=> 2 ADP (R00127, EC 2.7.4.3). Catalysed by adenylate kinase: RZS28_16550.
4) ADP <=> ATP. ATP + NDP <=> ADP + Nucleoside triphosphate (R00331, EC 2.7.4.6). Catalysed by nucleoside-diphosphate kinase: ndk.

## Deoxyribonucleotide biosynthesis, ADP/GDP/CDP/UDP => dATP/dGTP/dCTP/dUTP (module M00053, partly present)
1) ADP => dADP. dADP + Thioredoxin disulfide + H2O <=> Thioredoxin + ADP (R02017, EC 1.17.4.1). Catalysed by ribonucleoside-diphosphate reductase alpha chain: RZS28_19850.
2) dADP <=> dATP. ATP + dADP <=> ADP + dATP (R01137, EC 2.7.4.6). Catalysed by nucleoside-diphosphate kinase: ndk.
3) New starting compound: GDP => dGDP. dGDP + Thioredoxin disulfide + H2O <=> GDP + Thioredoxin (R02019, EC 1.17.4.1). Catalysed by ribonucleoside-diphosphate reductase alpha chain: RZS28_19850.
4) dGDP <=> dGTP. ATP + dGDP <=> ADP + dGTP (R01857, EC 2.7.4.6). Catalysed by nucleoside-diphosphate kinase: ndk.
5) New starting compound: CDP => dCDP. dCDP + Thioredoxin disulfide + H2O <=> Thioredoxin + CDP (R02024, EC 1.17.4.1). Catalysed by ribonucleoside-diphosphate reductase alpha chain: RZS28_19850.
6) dCDP <=> dCTP. ATP + dCDP <=> ADP + dCTP (R02326, EC 2.7.4.6). Catalysed by nucleoside-diphosphate kinase: ndk.
7) New starting compound: UDP <=> dUDP. dUDP + Thioredoxin disulfide + H2O <=> Thioredoxin + UDP (R02018, EC 1.17.4.1). Catalysed by ribonucleoside-diphosphate reductase alpha chain: RZS28_19850.
8) dUDP <=> dUTP. ATP + dUDP <=> ADP + dUTP (R02331, EC 2.7.4.6). Catalysed by nucleoside-diphosphate kinase: ndk.

## Pyrimidine deoxyribonucleotide biosynthesis, UDP => dTTP (module M00938, partly present)
1) UDP <=> dUDP. Reaction R02018 (RZS28_19850), as in step 7 of module M00053.
2) dUDP <=> dUTP. Reaction R02331 (ndk), as in step 8 of module M00053.
3) dUTP => dUMP. dUTP + H2O <=> dUMP + Diphosphate (R02100, EC 3.6.1.23). Catalysed by dUTP diphosphatase: dut (RZS28_11660).
4) dUMP => dTMP. dUMP + 5,10-Methylenetetrahydrofolate <=> Dihydrofolate + dTMP (R02101, EC 2.1.1.45). Catalysed by thymidylate synthase: RZS28_18275.
5) dTMP => dTDP. ATP + dTMP <=> ADP + dTDP (R02094, EC 2.7.4.9). Catalysed by dTMP kinase: tmk (RZS28_16650).
6) dTDP <=> dTTP. ATP + dTDP <=> ADP + dTTP (R02093, EC 2.7.4.6). Catalysed by nucleoside-diphosphate kinase: ndk.

## Adenine ribonucleotide degradation, AMP => Urate (module M00958, partly present)
1) AMP => IMP. Reaction R00181. No gene is listed for this step.
2) IMP => Inosine. IMP + H2O <=> Inosine + Orthophosphate (R01126, EC 3.1.3.5). Catalysed by 5'/3'-nucleotidase: surE (RZS28_04295).
3) From the substrate of step 1: AMP => Adenosine. AMP + H2O <=> Adenosine + Orthophosphate (R00183, EC 3.1.3.5). Catalysed by 5'/3'-nucleotidase: surE.
4) Adenosine => Inosine. Adenosine + H2O <=> Inosine + Ammonia (R01560, EC 3.5.4.4). Catalysed by purine-nucleoside/S-methyl-5'-thioadenosine phosphorylase / adenosine deaminase: RZS28_01780.
5) Inosine <=> Hypoxanthine. Inosine + Orthophosphate <=> Hypoxanthine + alpha-D-Ribose 1-phosphate (R01863, EC 2.4.2.1). Catalysed by purine-nucleoside/S-methyl-5'-thioadenosine phosphorylase / adenosine deaminase: RZS28_01780.
6) Hypoxanthine => Xanthine. Reaction R01768 or R01769. No gene is listed for this step.
7) Xanthine => Urate. Reaction R02103 or R02107. No gene is listed for this step.

## Guanine ribonucleotide degradation, GMP => Urate (module M00959, partly present)
1) GMP => Guanosine. GMP + H2O <=> Guanosine + Orthophosphate (R01227, EC 3.1.3.5). Catalysed by 5'/3'-nucleotidase: surE.
2) Guanosine <=> Guanine. Guanosine + Orthophosphate <=> Guanine + alpha-D-Ribose 1-phosphate (R02147, EC 2.4.2.1). Catalysed by purine-nucleoside/S-methyl-5'-thioadenosine phosphorylase / adenosine deaminase: RZS28_01780.
3) Guanine => Xanthine. Reaction R01676. No gene is listed for this step.
4) Xanthine => Urate. Reaction R02103 or R02107. No gene is listed for this step.

## Further reactions
  Adenine <=> AMP. AMP + Diphosphate <=> Adenine + 5-Phospho-alpha-D-ribose 1-diphosphate (R00190, EC 2.4.2.7). Catalysed by adenine phosphoribosyltransferase: RZS28_05810.
  dGTP => Deoxyguanosine. dGTP + H2O <=> Deoxyguanosine + Triphosphate (R01856, EC 3.1.5.1). Catalysed by dGTPase: RZS28_16935.
  dGMP => Deoxyguanosine. dGMP + H2O <=> Deoxyguanosine + Orthophosphate (R01968, EC 3.1.3.5, 3.1.3.89). Catalysed by 5'/3'-nucleotidase: surE; 5'-nucleotidase: RZS28_01625, RZS28_19820.
  Guanine => GMP. GMP + Diphosphate <=> Guanine + 5-Phospho-alpha-D-ribose 1-diphosphate (R01229, EC 2.4.2.22). Catalysed by xanthine phosphoribosyltransferase: gpt (RZS28_14440).
  dGMP <=> dGDP. ATP + dGMP <=> ADP + dGDP (R02090, EC 2.7.4.8). Catalysed by guanylate kinase: gmk.
  Uracil => UMP. UMP + Diphosphate <=> Uracil + 5-Phospho-alpha-D-ribose 1-diphosphate (R00966, EC 2.4.2.9). Catalysed by uracil phosphoribosyltransferase: upp (RZS28_12395).
  UMP => Uridine. UMP + H2O <=> Uridine + Orthophosphate (R00963, EC 3.1.3.5). Catalysed by 5'/3'-nucleotidase: surE.
  CMP => Cytidine. CMP + H2O <=> Cytidine + Orthophosphate (R00511, EC 3.1.3.5). Catalysed by 5'/3'-nucleotidase: surE.
  CMP <=> CDP. ATP + CMP <=> ADP + CDP (R00512, EC 2.7.4.25). Catalysed by CMP/dCMP kinase: cmk (RZS28_17500).
  Cytidine => Uridine. Cytidine + H2O <=> Uridine + Ammonia (R01878, EC 3.5.4.5). Catalysed by cytidine deaminase: cdd (RZS28_04955).
  dUMP => dUDP. ATP + dUMP <=> ADP + dUDP (R02098, EC 2.7.4.9). Catalysed by dTMP kinase: tmk.
  dUMP => Deoxyuridine. dUMP + H2O <=> Deoxyuridine + Orthophosphate (R02102, EC 3.1.3.5, 3.1.3.89). Catalysed by 5'/3'-nucleotidase: surE; 5'-nucleotidase: RZS28_01625, RZS28_19820.
  dCMP => Deoxycytidine. dCMP + H2O <=> Deoxycytidine + Orthophosphate (R01664, EC 3.1.3.5, 3.1.3.89). Catalysed by 5'/3'-nucleotidase: surE; 5'-nucleotidase: RZS28_01625, RZS28_19820.
  dCMP <=> dCDP. ATP + dCMP <=> ADP + dCDP (R01665, EC 2.7.4.25). Catalysed by CMP/dCMP kinase: cmk.
  Deoxycytidine => Deoxyuridine. Deoxycytidine + H2O <=> Deoxyuridine + Ammonia (R02485, EC 3.5.4.5). Catalysed by cytidine deaminase: cdd.
  dCTP => dUTP. dCTP + H2O <=> dUTP + Ammonia (R02325, EC 3.5.4.13). Catalysed by dCTP deaminase: RZS28_14850.
  dTMP => Thymidine. dTMP + H2O <=> Thymidine + Orthophosphate (R01569, EC 3.1.3.5, 3.1.3.89). Catalysed by 5'/3'-nucleotidase: surE; 5'-nucleotidase: RZS28_01625, RZS28_19820.
  dTTP => dTMP. dTTP + H2O <=> dTMP + Diphosphate (R11323, EC 3.6.1.9, 3.6.1.-). Catalysed by nucleoside triphosphate diphosphatase: mazG (RZS28_16680); nucleoside triphosphate pyrophosphatase: RZS28_01130, RZS28_07650.
  Adenosine <=> Adenine. Adenosine + Orthophosphate <=> Adenine + alpha-D-Ribose 1-phosphate (R01561, EC 2.4.2.1). Catalysed by purine-nucleoside/S-methyl-5'-thioadenosine phosphorylase / adenosine deaminase: RZS28_01780.
  Xanthine => Xanthosine 5'-phosphate. Xanthosine 5'-phosphate + Diphosphate <=> Xanthine + 5-Phospho-alpha-D-ribose 1-diphosphate (R02142, EC 2.4.2.22). Catalysed by xanthine phosphoribosyltransferase: gpt.
  Xanthosine 5'-phosphate => Xanthosine. Xanthosine 5'-phosphate + H2O <=> Xanthosine + Orthophosphate (R02719, EC 3.1.3.5). Catalysed by 5'/3'-nucleotidase: surE.
  ATP => AMP. ATP + H2O <=> AMP + Diphosphate (R00087, EC 3.6.1.9). Catalysed by nucleoside triphosphate diphosphatase: mazG.
  GTP => GMP. GTP + H2O <=> GMP + Diphosphate (R00426, EC 3.6.1.9). Catalysed by nucleoside triphosphate diphosphatase: mazG.
  UTP => UMP. UTP + H2O <=> UMP + Diphosphate (R00662, EC 3.6.1.9, 3.6.1.-). Catalysed by nucleoside triphosphate diphosphatase: mazG; nucleoside triphosphate pyrophosphatase: RZS28_01130, RZS28_07650.
  CTP => CMP. CTP + H2O <=> CMP + Diphosphate (R00515, EC 3.6.1.9, 3.6.1.-). Catalysed by nucleoside triphosphate diphosphatase: mazG; nucleoside triphosphate pyrophosphatase: RZS28_01130, RZS28_07650.
  XTP => Xanthosine 5'-phosphate. XTP + H2O <=> Xanthosine 5'-phosphate + Diphosphate (R02720, EC 3.6.1.66). Catalysed by XTP/dITP diphosphohydrolase: rdgB (RZS28_05825).
  dIDP <=> dITP. ATP + dIDP <=> ADP + dITP (R03530, EC 2.7.4.6). Catalysed by nucleoside-diphosphate kinase: ndk.
  dITP => 2'-Deoxyinosine 5'-phosphate. dITP + H2O <=> 2'-Deoxyinosine 5'-phosphate + Diphosphate (R03531, EC 3.6.1.66). Catalysed by XTP/dITP diphosphohydrolase: rdgB.
  2'-Deoxyinosine 5'-phosphate => Deoxyinosine. 2'-Deoxyinosine 5'-phosphate + H2O <=> Deoxyinosine + Orthophosphate (R12958, EC 3.1.3.5, 3.1.3.89). Catalysed by 5'/3'-nucleotidase: surE; 5'-nucleotidase: RZS28_01625, RZS28_19820.
  IDP <=> ITP. ATP + IDP <=> ADP + ITP (R00722, EC 2.7.4.6). Catalysed by nucleoside-diphosphate kinase: ndk.
  dAMP <=> dADP. ATP + dAMP <=> ADP + dADP (R01547, EC 2.7.4.3). Catalysed by adenylate kinase: RZS28_16550.
  dAMP => Deoxyadenosine. dAMP + H2O <=> Deoxyadenosine + Orthophosphate (R02088, EC 3.1.3.5, 3.1.3.89). Catalysed by 5'/3'-nucleotidase: surE; 5'-nucleotidase: RZS28_01625, RZS28_19820.

## Modules complete in this genome
  Adenine ribonucleotide biosynthesis, IMP => ADP,ATP (M00049)
  Guanine ribonucleotide biosynthesis, IMP => GDP,GTP (M00050)
  Pyrimidine ribonucleotide biosynthesis, UMP => UDP/UTP,CDP/CTP (M00052)
